Phospholipid Biosynthesis CL(15:0cycw5/15:0cycw5/14:0/16:1(9Z)) (SMP0001076, PW001060)

Organism: Escherichia coli
Category: Metabolite Pathway / Metabolic

Steps
1. Dihydroxyacetone phosphate + Hydrogen Ion + NADPH => NADP + Glycerol 3-phosphate; enzyme: glycerol-3-phosphate dehydrogenase (aerobic) (gpsA); EC 1.1.1.94
2. Acyl carrier protein (acpP) + Glycerol 3-phosphate => Acyl carrier protein (acpP) + LPA(18:1(9Z)/0:0); enzyme: Glycerol-3-phosphate acyltransferase (plsB)
3. LPA(18:1(9Z)/0:0) + Stearoyl-CoA => Coenzyme A + DG(19:1(9Z)/18:1(9Z)/0:0); enzyme: 1-acyl-sn-glycerol-3-phosphate acyltransferase (plsC)
4. Cytidine triphosphate + Hydrogen Ion + DG(19:1(9Z)/18:1(9Z)/0:0) => CDP-DG(19:1(9Z)/18:1(9Z)) + Pyrophosphate; enzyme: Phosphatidate cytidylyltransferase (cdsA)
5. CDP-DG(19:1(9Z)/18:1(9Z)) + Glycerol 3-phosphate => Cytidine monophosphate + Hydrogen Ion + PGP(18:1(9Z)/18:1(9Z)); enzyme: CDP-diacylglycerol--glycerol-3-phosphate 3-phosphatidyltransferase (pgsA)
6. CDP-DG(19:1(9Z)/18:1(9Z)) + L-Serine => Cytidine monophosphate + Hydrogen Ion + PS(19:iso/18:1(9Z)); enzyme: CDP-diacylglycerol--serine O-phosphatidyltransferase (pssA)
7. Acyl carrier protein (acpP) + LPA(18:1(9Z)/0:0) => Acyl carrier protein (acpP) + DG(19:1(9Z)/18:1(9Z)/0:0); enzyme: 1-acyl-sn-glycerol-3-phosphate acyltransferase (plsC)
8. Octadecenoyl-CoA (N-C18:1CoA) + Glycerol 3-phosphate => Coenzyme A + LPA(18:1(9Z)/0:0); enzyme: Glycerol-3-phosphate acyltransferase (plsB)
9. Hydrogen Ion + PS(15:0cyclo/14:0(3-OH)) => PE(15:0cyclo/14:0(3-OH)) + Carbon dioxide; enzyme: Phosphatidylserine decarboxylase proenzyme (psd)
10. PG(15:0/16:1) + PE(15:0cyclo/14:0(3-OH)) => Ethanolamine + CL(15:0cyclo/15:0cyclo/14:0/16:1(9Z)); enzyme: cardiolipin synthase c (clsC)
11. PGP(16:1(9Z)/16:1(9Z)) + Water => PG(16:1(9Z)/16:1(9Z)) + Phosphate; enzyme: phosphatidylglycerophosphatase (pgpB, pgpA)

Linked pathways
glycolysis and pyruvate dehydrogenase (SMP00807)

Proteins
1-acyl-sn-glycerol-3-phosphate acyltransferase (plsC, P26647); Glycerol-3-phosphate dehydrogenase [NAD(P)+] (gpsA, P0A6S7); Phosphatidylglycerophosphatase A (pgpA, P18200); CDP-diacylglycerol--serine O-phosphatidyltransferase (pssA, P23830); Acyl carrier protein (acpP, P0A6A8); Glycerol-3-phosphate acyltransferase (plsB, P0A7A7); CDP-diacylglycerol--glycerol-3-phosphate 3-phosphatidyltransferase (pgsA, P0ABF8); cardiolipin synthase c (clsC, P75919); Phosphatidate cytidylyltransferase (cdsA, P0ABG1); Phosphatidylserine decarboxylase proenzyme (psd, P0A8K1); Phosphatidylglycerophosphatase B (pgpB, P0A924)

Metabolites
CDP-DG(19:1(9Z)/18:1(9Z)); CL(15:0cyclo/15:0cyclo/14:0/16:1(9Z)); Carbon dioxide; Coenzyme A; Cytidine monophosphate; Cytidine triphosphate; DG(19:1(9Z)/18:1(9Z)/0:0); Dihydroxyacetone phosphate; Ethanolamine; Glycerol 3-phosphate; Hydrogen Ion; L-Serine; LPA(18:1(9Z)/0:0); NADP; NADPH; Octadecenoyl-CoA (N-C18:1CoA); PE(15:0cyclo/14:0(3-OH)); PG(15:0/16:1); PG(16:1(9Z)/16:1(9Z)); PGP(16:1(9Z)/16:1(9Z)); PGP(18:1(9Z)/18:1(9Z)); PS(15:0cyclo/14:0(3-OH)); PS(19:iso/18:1(9Z)); Phosphate; Pyrophosphate; Stearoyl-CoA; Water

Description
Phospholipids are membrane components in E. coli. The major phospholipids of E. coli are phosphatidylethanolamine, phosphatidylglycerol, and cardiolipin. All phospholipids contain sn-glycerol-3-phosphate esterified with fatty acids at the sn-1 and sn-2 positions. The reaction starts from a glycerone phosphate (dihydroxyacetone phosphate) produced in glycolysis. The glycerone phosphate is transformed into an sn-glycerol 3-phosphate (glycerol 3 phosphate) by NADPH-driven glycerol-3-phosphate dehydrogenase. sn-Glycerol 3-phosphate is transformed to a 1-acyl-sn-glycerol 3-phosphate (lysophosphatidic acid). This can be achieved by an sn-glycerol-3-phosphate acyltransferase that interacts either with a long-chain acyl-CoA or with an acyl-[acp]. The 1-acyl-sn-glycerol 3-phosphate is transformed into a 1,2-diacyl-sn-glycerol 3-phosphate (phosphatidic acid) through a 1-acylglycerol-3-phosphate O-acyltransferase. This compound is then converted into a CPD-diacylglycerol through a CTP phosphatidate cytididyltransferase. CPD-diacylglycerol can be transformed either into an L-1-phosphatidylserine or an L-1-phosphatidylglycerol-phosphate through a phosphatidylserine synthase or a phosphatidylglycerophosphate synthase, respectively. The L-1-phosphatidylserine transforms into L-1-phosphatidylethanolamine through a phosphatidylserine decarboxylase. On the other hand, L-1-phosphatidylglycerol-phosphate gets transformed into an L-1-phosphatidyl-glycerol through a phosphatidylglycerophosphatase. These 2 products combine to produce a cardiolipin and an ethanolamine. The L-1 phosphatidyl-glycerol can also interact with cardiolipin synthase resulting in a glycerol and a cardiolipin.

References
PMID 26443744, PMID 8041620, PMID 9278503, PMID 16738553, PMID 10074094, PMID 6251087, PMID 6997313, PMID 1557036, PMID 2995358, PMID 2002065, PMID 9205837, PMID 3042771, PMID 7610040, PMID 3003065, PMID 8195097, PMID 9097040, PMID 2846511, PMID 8940025